Inositol phosphate metabolism in Salmonella enterica subsp enterica serovar Agona str 63 H 87
Subsystem of AGORA2 Salmonella enterica subsp enterica serovar Agona str 63 H 87, a genome-scale metabolic model of Salmonella enterica subsp enterica serovar Agona str 63 H 87, version 2.01. It holds 17 reactions and 20 genes.

reaction | equation | compartment | EC | gene rule | PMID
HMR_6549: 1-Phosphatidyl-1D-Myo-Inositol-3, 4-Bisphosphate 4-Phosphohydrolase | H2O + 1-phosphatidyl-1D-myo-inositol 3,4-bisphosphate(5-) => 1-phosphatidyl-1D-myo-inositol 3-phosphate(3-) + phosphate | cytosol | 3.1.3.66 | SA63_RS13595 | -
HMR_6550: Phosphatidylinositol-3, 4, 5-Trisphosphate 3-Phosphatase | H2O + 1-phosphatidyl-1D-myo-inositol 3,4-bisphosphate(5-) => 1-phosphatidyl-1D-myo-inositol 4-phosphate(3-) + phosphate | cytosol | 3.1.3.67 | WP_000106854.1 | -
PMIPPT: ATP:1-phosphatidyl-1D-myo-inositol-4-phosphate 5-phosphotransferase | ATP + 1-phosphatidyl-1D-myo-inositol 4-phosphate(3-) <=> ADP + H+ + phosphatidylinositol 4,5-bisphosphate | cytosol | - | WP_000983569.1 or WP_000818621.1 | -
PITPPH: Phosphatidylinositol-3,4,5-trisphosphate 3-phosphohydrolase | H2O + 1-phosphatidyl-1D-myo-inositol 3,4,5-trisphosphate(7-) <=> phosphatidylinositol 4,5-bisphosphate + phosphate | cytosol | - | WP_000948795.1 | -
MI13PP: Inositol-1, 3-Bisphosphate 3-Phosphatase | H2O + 1D-myo-Inositol 1,3-bisphosphate => 1D-myo-inositol 1-phosphate(2-) + phosphate | cytosol | 3.1.3.64 | WP_000106854.1 | -
MI1PP: Myo-Inositol 1-Phosphatase | H2O + 1D-myo-inositol 1-phosphate(2-) => myo-inositol + phosphate | cytosol | 3.1.3.25 | SA63_RS23665 | -
INS2D: inositol 2 dehydrogenase | myo-inositol + NAD+ => 2-Inosose + H+ + NADH | cytosol | 1.1.1.18 | WP_000172704.1 | -
2INSD: 2-Inosose dehydratase | 2-Inosose => D-2,3-Diketo 4-deoxy-epi-inositol + H2O | cytosol | 4.2.1.44 | SA63_RS13490 | -
DKDID: D-2,3-Diketo 4-deoxy-epi-inositol dehydratase | D-2,3-Diketo 4-deoxy-epi-inositol + H2O => 2-deoxy-5-keto-D-gluconic acid + H+ | cytosol | 3.7.1 | SA63_RS13460 | -
5DGCLURI: 5-deoxy-glucuronate isomerase (EC 5.3.1.-) | 5-Deoxy glucuronic acid <=> 2-deoxy-5-keto-D-gluconic acid | cytosol | 5.3.1.30 | SA63_RS13505 or WP_000002010.1 | -
D5KGK: 2-Deoxy-5-Keto-D-gluconate kinase | ATP + 2-deoxy-5-keto-D-gluconic acid => ADP + 6-phosphonato-5-dehydro-2-deoxy-D-gluconate(3-) + H+ | cytosol | 2.7.1.92 | SA63_RS13465 and (SA63_RS13505 or WP_000002010.1) | -
DKDID2: D-2,3-Dikety 4-deoxy-epi-inisitol dehydratase | D-2,3-Diketo 4-deoxy-epi-inositol + H2O => 5-Deoxy glucuronic acid + H+ | cytosol | 3.7.1.22 | SA63_RS13460 or (SA63_RS16545 or WP_001098923.1) | -
MI145PK: Inositol-1, 4, 5-Trisphosphate 3-Kinase | ATP + 1D-myo-inositol 1,4,5-trisphosphate(6-) => ADP + H+ + 1D-myo-inositol 1,3,4,5-tetrakisphosphate(8-) | cytosol | - | SA63_RS14195 or WP_000561696.1 | -
MI34PP: Inositol-3, 4-Bisphosphate 4-Phosphatase | H2O + 1D-myo-Inositol 3,4-bisphosphate => 1D-myo-inositol 3-phosphate(2-) + phosphate | cytosol | 3.1.3.66 | SA63_RS13595 | -
MI3PP: Myo-Inositol 3-Phosphatase | H2O + 1D-myo-inositol 3-phosphate(2-) => myo-inositol + phosphate | cytosol | 3.1.3.25 | SA63_RS23665 | -
MI4PP: Myo-Inositol 4-Phosphatase | H2O + 1D-myo-inositol 4-phosphate(2-) => myo-inositol + phosphate | cytosol | 3.1.3.25 | SA63_RS23665 | -
MINOHPPH: myo-Inositol-hexakisphosphate 6-phosphohydrolase | H2O + myo-inositol hexakisphosphate(12-) <=> myo-inositol 1,3,4,5,6-pentakisphosphate(10-) + phosphate | cytosol | - | SA63_RS08905 or SA63_RS22530 or SA63_RS24525 or WP_001132983.1 | -

Genes: SA63_RS13490, SA63_RS13505, WP_000002010.1, SA63_RS13465, SA63_RS13460, SA63_RS16545, WP_001098923.1, SA63_RS13595, WP_000106854.1, WP_000172704.1, SA63_RS14195, WP_000561696.1, SA63_RS23665, SA63_RS08905, SA63_RS22530, SA63_RS24525, WP_001132983.1, WP_000948795.1, WP_000983569.1, WP_000818621.1